Valine, leucine and isoleucine biosynthesis in Butyribacter intestini
Subsystem of 1703332.0 (lanl/friendlyNets), a genome-scale metabolic model of Butyribacter intestini. It holds 9 reactions and 11 genes.
The model file names no subsystems; reactions are grouped by the subsystem or pathway that their identifiers have in BiGG, VMH, KEGG or MetaCyc, so a group may be only a fragment of its pathway.

reaction | equation | compartment | EC | gene rule | PMID
rxn03435_c0: (R)-2,3-Dihydroxy-3-methylpentanoate:NADP+ oxidoreductase (isomerizing) | 2,3-Dihydroxy-3-methylvalerate + NADP <-> (R)-3-Hydroxy-3-methyl-2-oxopentanoate + NADPH + H+ | cytosol | 1.1.1.86 | WP_055943945.1 | -
rxn02811_c0: 3-Isopropylmalate hydro-lyase | 3-Isopropylmalate <-> 2-Isopropylmaleate + H2O | cytosol | 4.2.1.33 | WP_022013193.1 or WP_055941353.1 or WP_270467370.1 or WP_022013192.1 or ((WP_022013193.1 or WP_055941353.1) and (WP_270467370.1 or WP_022013192.1)) | -
rxn02789_c0: 2-Isopropylmalate hydro-lyase | 2-Isopropylmalate <-> H2O + 2-Isopropylmaleate | cytosol | 4.2.1.33 | WP_022013193.1 or WP_055941353.1 or WP_270467370.1 or WP_022013192.1 or ((WP_022013193.1 or WP_055941353.1) and (WP_270467370.1 or WP_022013192.1)) | -
rxn03062_c0: 3-Isopropylmalate:NAD+ oxidoreductase | NAD + 3-Isopropylmalate <-> 2-isopropyl-3-oxosuccinate + NADH + H+ | cytosol | 1.1.1.85 | WP_118498868.1 | -
rxn01208_c0: 2-Oxo-4-methyl-3-carboxypentanoate decarboxylation | H+ + 2-isopropyl-3-oxosuccinate -> CO2 + 4MOP | cytosol | - | - | -
rxn03437_c0: (R)-2,3-Dihydroxy-3-methylpentanoate hydro-lyase | 2,3-Dihydroxy-3-methylvalerate -> H2O + 3MOP | cytosol | 4.2.1.9 | WP_270393702.1 | -
rxn00735_c0: (2R,3S)-3-methylmalate:NAD+ oxidoreductase | NADH + CO2 + 2-Oxobutyrate <-> D-erythro-3-Methylmalate + NAD | cytosol | 1.1.1.85 | WP_118498868.1 | -
rxn03068_c0: (R)-2,3-Dihydroxy-3-methylbutanoate:NADP+ oxidoreductase (isomerizing) | NADP + 2,3-Dihydroxy-isovalerate <-> 2-Oxo-3-hydroxyisovalerate + NADPH + H+ | cytosol | 1.1.1.86 | WP_055943945.1 | -
rxn08043_c0: pyruvate:2-oxobutanoate acetaldehydetransferase (decarboxylating) | Pyruvate + H+ + 2-Oxobutyrate -> 2-Aceto-2-hydroxybutanoate + CO2 | cytosol | 2.2.1.6 | WP_055940865.1 or WP_270466960.1 or WP_022014761.1 or WP_055942933.1 | -

Genes: WP_055943945.1, WP_022013193.1, WP_055941353.1, WP_270467370.1, WP_022013192.1, WP_118498868.1, WP_270393702.1, WP_055940865.1, WP_270466960.1, WP_022014761.1, WP_055942933.1